Benzoate degradation in Bacteroides sp. CAG:1076 (metagenomic species pangenome msp_0390)
Subsystem of Gut microbiome atlas model msp_0390, a genome-scale metabolic model of Bacteroides sp. CAG:1076 (metagenomic species pangenome msp_0390). It holds 4 reactions.
The model file names no subsystems; reactions are grouped by the subsystem or pathway that their identifiers have in BiGG, VMH, KEGG or MetaCyc, so a group may be only a fragment of its pathway.

1. 4-Hydroxy-4-carboxymethyl-2-oxoglutarate pyruvate-lyase (rxn00255), EC 4.1.3.17
   4-Carboxy-4-hydroxy-2-oxoadipate → Pyruvate + Oxaloacetate  (cytosol)

2. 4-Hydroxy-4-methyl-2-oxoglutarate pyruvate-lyase (rxn00004), EC 4.1.3.17
   2 Pyruvate → Parapyruvate  (cytosol)

3. 4-Carboxymuconolactone carboxy-lyase (rxn02483), EC 4.1.1.44
   H+ + 4-Carboxymuconolactone ⇌ CO2 + 3-oxoadipate-enol-lactone  (cytosol)

4. 2-Hydroxy-4-oxobutane-1,2,4-tricarboxylate 2,3-hydro-lyase (rxn03089), EC 4.2.1.83
   4-Carboxy-4-hydroxy-2-oxoadipate ⇌ H2O + 4-Oxalomesaconate  (cytosol)